Pathway: Sulfur cycle - Columba livia (rock pigeon)
KEGG pathway clv01320
Organism: Columba livia (rock pigeon) (Eukaryotes > Animals > Birds > other Neoaves)
Genes are placed on KEGG's reference pathway by orthology. The organism may not use every step.
Class: Pathway map

Reactions
Sulfate => Adenylyl sulfate. ATP + Sulfate <=> Diphosphate + Adenylyl sulfate (R00529, EC 2.7.7.4). Catalysed by 3'-phosphoadenosine 5'-phosphosulfate synthase: PAPSS2 (102083553), PAPSS1 (102093717).
Adenylyl sulfate => 3'-Phosphoadenylyl sulfate. ATP + Adenylyl sulfate <=> ADP + 3'-Phosphoadenylyl sulfate (R00509, EC 2.7.1.25). Catalysed by 3'-phosphoadenosine 5'-phosphosulfate synthase: PAPSS2, PAPSS1.
